Porphyrin and chlorophyll metabolism in Companilactobacillus farciminis KCTC 3681 = DSM 20184
Subsystem of Lactobacillus farciminis KCTC 3681 (Tjmoutinho/Lactobacillus), a genome-scale metabolic model of Companilactobacillus farciminis KCTC 3681 = DSM 20184. It holds 16 reactions and 2 genes.
The model file names no subsystems; reactions are grouped by the subsystem or pathway that their identifiers have in BiGG, VMH, KEGG or MetaCyc, so a group may be only a fragment of its pathway.

- 2 H2O + 2 ATP + 2 L-Glutamine + Cobyrinate <-> 2 ADP + 2 Phosphate + 2 L-Glutamate + 2 H+ + Cob(II)yrinate diamide in the cytosol. cobyrinate:L-glutamine amido-ligase (ADP-forming) (EC 6.3.5.11), encoded by 936140_._3_._peg_._2369.
- ATP + L-Glutamate + tRNA-Glu -> PPi + AMP + H+ + L-Glutamyl-tRNA-Glu in the cytosol. L-Glutamate:tRNA(Glu) ligase (AMP-forming) (EC 6.1.1.17, 6.1.1.24), encoded by 936140_._3_._peg_._586.
- 2 H2O + 4 fe3 -> O2 + 4 H+ + 4 Fe2+ in the cytosol. Fe(II):oxygen oxidoreductase (EC 1.16.3.1), no gene assigned.
- Sirohydrochlorin + Fe2+ -> 2 H+ + Siroheme in the cytosol. S-Adenosyl-L-methionine:uroporphyrin-III C-methyltransferase (EC 4.99.1.4), no gene assigned.
- Heme + 2 H+ -> Protoporphyrin + Fe2+ in the cytosol. protoheme ferro-lyase (protoporphyrin-forming) (EC 4.99.1.1), no gene assigned.
- 6 H2O + 2 Protoporphyrin -> 3 O2 + 2 ProtoporphyrinogenIX in the cytosol. Protoporphyrinogen-IX:oxygen oxidoreductase (EC 1.3.3.4), no gene assigned.
- 2 H2O + 2 CO2 + ProtoporphyrinogenIX -> O2 + 2 H+ + CoproporphyrinogenIII in the cytosol. Coproporphyrinogen:oxygen oxidoreductase(decarboxylating) (EC 1.3.3.3), no gene assigned.
- 4 CO2 + CoproporphyrinogenIII -> 4 H+ + UroporphyrinogenIII in the cytosol. Uroporphyrinogen-III carboxy-lyase (EC 4.1.1.37), no gene assigned.
- 2 S-Adenosyl-L-methionine + UroporphyrinogenIII -> 2 S-Adenosyl-homocysteine + H+ + Precorrin 2 in the cytosol. S-Adenosyl-L-methionine:uroporphyrin-III C-methyltransferase (EC 2.1.1.107), no gene assigned.
- NAD + Precorrin 2 -> NADH + 2 H+ + Sirohydrochlorin in the cytosol. S-Adenosyl-L-methionine:uroporphyrin-III C-methyltransferase (EC 1.3.1.76), no gene assigned.
- Nicotinate ribonucleotide + Dimethylbenzimidazole -> H+ + Niacin + alpha-Ribazole 5'-phosphate in the cytosol. Nicotinate-nucleotide:dimethylbenzimidazole phospho-D-ribosyltransferase (EC 2.4.2.21), no gene assigned.
- H2O + alpha-Ribazole 5'-phosphate -> Phosphate + alpha-Ribazole in the cytosol. alpha-ribazole 5-phosphate phosphatase (EC 3.1.3.73), no gene assigned.
- alpha-Ribazole + Adenosylcobinamide-GDP -> H+ + GMP + Calomide in the cytosol. Adenosylcobalamin 5'-phosphate synthase (EC 2.7.8.26), no gene assigned.
- ATP + H+ + Cobinamide -> Triphosphate + Adenosyl cobinamide in the cytosol. ATP:cobinamide Cobeta-adenosyltransferase (EC 2.5.1.17), no gene assigned.
- ATP + Adenosyl cobinamide -> ADP + H+ + Adenosyl cobinamide phosphate in the cytosol. Adenosyl cobinamide kinase (EC 2.7.1.156), no gene assigned.
- GTP + Adenosyl cobinamide phosphate -> PPi + H+ + Adenosylcobinamide-GDP in the cytosol. Adenosyl cobinamide phosphate guanyltransferase (EC 2.7.7.62), no gene assigned.

Genes: 936140_._3_._peg_._586, 936140_._3_._peg_._2369